Fatty acid synthesis in an organism or community that the file does not name
Subsystem of 892_or_mb1_mdr_rdr_dp_mb2_lib_bz_fix (JorgeAEP/JorgeEspejel_MasterThesis), a genome-scale metabolic model of an organism or community that the file does not name. It holds 3 reactions and 4 genes.
The model file names no subsystems; reactions are grouped by the subsystem or pathway that their identifiers have in BiGG, VMH, KEGG or MetaCyc, so a group may be only a fragment of its pathway.

1. B-ketoacyl synthetase (octadecanoate) (KAS13), EC 2.3.1.41
   Acetyl-CoA + 23 H+ + 8 Malonyl CoA + 16 NADPH -> 8 CO2 + 9 CoA + 7 H2O + 16 NADP+ + Octadecanoate (n-C18:0)  (cytosol)
   Genes: (OIDAAP_04172 and OIDAAP_06385 and OIDAAP_06388) or (OIDAAP_04172 and OIDAAP_04813 and OIDAAP_06385 and OIDAAP_06388)

2. B-ketoacyl synthetase (n-C18:1) (KAS17)
   Acetyl-CoA + 22 H+ + 8 Malonyl CoA + 15 NADPH -> 8 CO2 + 9 CoA + 7 H2O + 15 NADP+ + Octadecenoate (n-C18:1)  (cytosol)
   Genes: (OIDAAP_04172 and OIDAAP_06385 and OIDAAP_06388) or (OIDAAP_04172 and OIDAAP_04813 and OIDAAP_06385 and OIDAAP_06388)

3. B-ketoacyl synthetase (n-C16:1) (KAS7)
   Acetyl-CoA + 19 H+ + 7 Malonyl CoA + 13 NADPH -> 7 CO2 + 8 CoA + 6 H2O + Hexadecenoate (n-C16:1) + 13 NADP+  (cytosol)
   Genes: (OIDAAP_04172 and OIDAAP_06385 and OIDAAP_06388) or (OIDAAP_04172 and OIDAAP_04813 and OIDAAP_06385 and OIDAAP_06388)